One subsystem of KBase model GCF_000444875.1, a genome-scale metabolic model of Streptomyces collinus Tu 365: 28 reactions and 39 genes.
The model file names no subsystems; reactions are grouped by the subsystem or pathway that their identifiers have in BiGG, VMH, KEGG or MetaCyc, so a group may be only a fragment of its pathway.

- trans-4-Hydroxy-L-proline ⇌ cis-4-Hydroxy-D-proline in the cytosol. trans-4-Hydroxy-L-proline 2-epimerase (EC 5.1.1.8), encoded by B446_RS31315.
- O2 + cis-4-Hydroxy-D-proline → H2O2 + H+ + 1-Pyrroline-4-hydroxy-2-carboxylate in the cytosol. cis-4-Hydroxy-D-proline:oxygen oxidoreductase (deaminating) (EC 1.4.3.3), encoded by B446_RS31335 and B446_RS30835.
- NH3 + 2,5-Dioxopentanoate → H2O + H+ + 1-Pyrroline-4-hydroxy-2-carboxylate in the cytosol. 1-Pyrroline-4-hydroxy-2-carboxylate aminohydrolase (decyclizing) (EC 3.5.4.22), encoded by B446_RS31320.
- H2O + L-Arginine → NH3 + Citrulline in the cytosol. L-Arginine iminohydrolase (EC 3.5.3.6), encoded by B446_RS27875.
- O2 + D-Proline → H2O2 + H+ + 1-Pyrroline-2-carboxylate in the cytosol. D-Proline:oxygen oxidoreductase (deaminating) (EC 1.4.3.3), encoded by B446_RS31335 and B446_RS30835.
- 2-Oxoglutarate + N-Acetylornithine ⇌ L-Glutamate + 2-Acetamido-5-oxopentanoate in the cytosol. N2-Acetyl-L-ornithine:2-oxoglutarate aminotransferase (EC 2.6.1.11), encoded by B446_RS08120.
- ATP + L-Glutamate ⇌ ADP + L-Glutamyl 5-phosphate in the cytosol. ATP:L-glutamate 5-phosphotransferase (EC 2.7.2.11), encoded by B446_RS13580.
- NADPH + H+ + L-Glutamyl 5-phosphate → NADP + Phosphate + L-Glutamate5-semialdehyde in the cytosol. L-glutamate-5-semialdehyde:NADP+ 5-oxidoreductase (phosphorylating) (EC 1.2.1.41), encoded by B446_RS13570.
- L-Glutamate5-semialdehyde → H2O + H+ + 1-Pyrroline-5-carboxylate in the cytosol. L-glutamate 5-semialdehyde dehydratase (spontaneous), no gene assigned.
- FAD + L-Proline ⇌ FADH2 + 1-Pyrroline-5-carboxylate in the cytosol. Proline dehydrogenase (EC 1.5.99.8), encoded by B446_RS25985.
- NADP + L-Proline ⇌ NADPH + 2 H+ + 1-Pyrroline-5-carboxylate in the cytosol. L-Proline:NADP+ 5-oxidoreductase (EC 1.5.1.2), encoded by B446_RS21045.
- NAD + L-Proline ⇌ NADH + 2 H+ + 1-Pyrroline-5-carboxylate in the cytosol. L-Proline:NAD+ 5-oxidoreductase (EC 1.5.1.2), encoded by B446_RS21045.
- 2-Oxoglutarate + Ornithine ⇌ L-Glutamate + L-Glutamate5-semialdehyde in the cytosol. L-Ornithine:2-oxo-acid aminotransferase (EC 2.6.1.13), encoded by B446_RS06295.
- Acetyl-CoA + L-Glutamate → CoA + H+ + N-Acetyl-L-glutamate in the cytosol. Acetyl-CoA:L-glutamate N-acetyltransferase (EC 2.3.1.1), encoded by B446_RS08130.
- L-Glutamate + N-Acetylornithine ⇌ Ornithine + N-Acetyl-L-glutamate in the cytosol. N2-Acetyl-L-ornithine:L-glutamate N-acetyltransferase (EC 2.3.1.35), encoded by B446_RS08130.
- Ornithine → NH3 + L-Proline in the cytosol. L-ornithine ammonia-lyase (cyclizing; L-proline-forming) (EC 4.3.1.12), encoded by B446_RS06055 and B446_RS06060 and B446_RS23800.
- Ornithine + Carbamoylphosphate → Phosphate + H+ + Citrulline in the cytosol. Carbamoyl-phosphate:L-ornithine carbamoyltransferase (EC 2.1.3.3), encoded by B446_RS23895 and B446_RS27880.
- Ornithine + H+ → CO2 + Putrescine in the cytosol. L-ornithine carboxy-lyase (putrescine-forming) (EC 4.1.1.17), no gene assigned.
- ATP + N-Acetyl-L-glutamate ⇌ ADP + n-acetylglutamyl-phosphate in the cytosol. ATP:N-acetyl-L-glutamate 5-phosphotransferase (EC 2.7.2.8), encoded by B446_RS08125.
- NADPH + H+ + n-acetylglutamyl-phosphate → NADP + Phosphate + 2-Acetamido-5-oxopentanoate in the cytosol. N-acetyl-L-glutamate-5-semialdehyde:NADP+ 5-oxidoreductase (phosphrylating) (EC 1.2.1.38), encoded by B446_RS08135 and B446_RS19920.
- H2O + NAD + L-Glutamate5-semialdehyde → NADH + L-Glutamate + 2 H+ in the cytosol. L-Glutamate 5-semialdehyde:NAD+ oxidoreductase (EC 1.2.1.88, 1.5.1.12), encoded by B446_RS25990.
- H2O + 4-Guanidinobutanamide → NH3 + 4-Guanidinobutanoate in the cytosol. 4-Guanidinobutanamide amidohydrolase (EC 3.5.1.4), encoded by B446_RS29560 and B446_RS29575 and B446_RS19585.
- L-Arginine + H+ → CO2 + Agmatine in the cytosol. L-arginine carboxy-lyase (agmatine-forming) (EC 4.1.1.19), encoded by B446_RS02360.
- H2O + Agmatine → NH3 + N-Carbamoylputrescine in the cytosol. Agmatine iminohydrolase (EC 3.5.3.12), encoded by B446_RS26025.
- FAD + trans-4-Hydroxy-L-proline ⇌ FADH2 + 3-Hydroxy-L-1-pyrroline-5-carboxylate in the cytosol. trans-4-Hydroxy-L-proline:(acceptor) oxidoreductase (EC 1.5.-.-), encoded by B446_RS25985.
- H2O + NADP + 4-Aminobutanal → NADPH + 2 H+ + GABA in the cytosol. 4-Aminobutyraldehyde:NAD+ oxidoreductase (EC 1.2.1.3), encoded by B446_RS05925 and B446_RS16885 and B446_RS22560 and B446_RS05235 and B446_RS23155 and B446_RS23150.
- H2O + NAD + 4-Aminobutanal → NADH + 2 H+ + GABA in the cytosol. 4-aminobutanal:NAD+ 1-oxidoreductase (EC 1.2.1.-, 1.2.1.19, 1.2.1.3), encoded by (B446_RS05925 and B446_RS16885 and B446_RS22560 and B446_RS05235 and B446_RS23155 and B446_RS23150) or (B446_RS03160 and B446_RS26630 and B446_RS26680).
- H2O + 3 H+ + Allophanate → 2 CO2 + 2 NH3 in the cytosol. Urea-1-carboxylate amidohydrolase (EC 3.5.1.54), encoded by (B446_RS34320 and B446_RS01045) or (B446_RS07205 and B446_RS07210).

Subsystem: Arginine and proline metabolism